One subsystem of model_acaldus2 (ruirnunes/MicrobialCommunity), a genome-scale metabolic model of an organism or community that the file does not name: 3 reactions and 4 genes.

1. ATP + L-Glutamate => ADP + L-Glutamyl 5-phosphate, EC 2.7.2.11
   ATP + L-Glutamate => ADP + L-Glutamyl 5-phosphate  (cytoplasmic)
   Genes: Atc_2700 or Atc_0142 or Atc_1715

2. L-Glutamyl 5-phosphate + NADPH + H+ => L-Glutamate 5-semialdehyde + Orthophosphate + NADP+, EC 1.2.1.41
   NADPH + L-Glutamyl 5-phosphate + H+ => L-Glutamate 5-semialdehyde + NADP+ + Orthophosphate  (cytoplasmic)
   Genes: Atc_0418

3. L-Glutamate 5-semialdehyde <=> (S)-1-Pyrroline-5-carboxylate + H2O
   L-Glutamate 5-semialdehyde <=> (S)-1-Pyrroline-5-carboxylate + H2O  (cytoplasmic)

Subsystem: Carbapenem biosynthesis